Valine, leucine and isoleucine degradation in an organism or community that the file does not name
Subsystem of Halomonas_RAST (EnuhBlaise/Halomonas-elongata-Genome-Scale-Model), a genome-scale metabolic model of an organism or community that the file does not name. It holds 7 reactions and 5 genes.
The model file names no subsystems; reactions are grouped by the subsystem or pathway that their identifiers have in BiGG, VMH, KEGG or MetaCyc, so a group may be only a fragment of its pathway.

1. 3-hydroxyacyl-CoA dehydratase (3-hydroxyisobutyryl-CoA) (mitochondria) (ECOAH12), EC 4.2.1.17
   H2O + 2-Methylprop-2-enoyl-CoA => (S)-3-Hydroxyisobutyryl-CoA  (cytosol)

2. 2 Methylprop 2 enoyl CoA  2 Methylbut 2 enoyl CoA (ECOAH9ir), EC 4.2.1.17
   H2O + Trans-2-Methylbut-2-enoyl-CoA <=> (S)-3-Hydroxy-2-methylbutyryl-CoA  (cytosol)
   Genes: fig_6666666_879901_peg_3259

3. 3 hydroxyacyl CoA dehydrogenase  2 Methylacetoacetyl CoA (HACD9), EC 1.1.1.35
   NAD+ + (S)-3-Hydroxy-2-methylbutyryl-CoA <=> H+ + NADH + 2-Methyl-3-acetoacetyl-CoA  (cytosol)

4. 2-Methylacetyl-CoA thiolase (MACCOAT), EC 2.3.1.9
   CoA + 2-Methyl-3-acetoacetyl-CoA => Acetyl-CoA + Propanoyl-CoA  (cytosol)
   Genes: fig_6666666_879901_peg_3162

5. 2-oxoisovalerate dehydrogenase (acylating; 4-methyl-2-oxopentaoate) (OIVD1r), EC 1.2.1.25
   4-Methyl-2-oxopentanoate + CoA + NAD+ => CO2 + NADH + Isovaleryl-CoA  (cytosol)
   Genes: fig_6666666_879901_peg_1917 or fig_6666666_879901_peg_3899 or (fig_6666666_879901_peg_3573 and fig_6666666_879901_peg_3899)

6. 2-oxoisovalerate dehydrogenase (acylating; 3-methyl-2-oxobutanoate) (OIVD2), EC 1.2.1.25
   3-Methyl-2-oxobutanoate + CoA + NAD+ => CO2 + NADH + Isobutyryl-CoA  (cytosol)
   Genes: fig_6666666_879901_peg_1917 or fig_6666666_879901_peg_3899 or (fig_6666666_879901_peg_3573 and fig_6666666_879901_peg_3899)

7. 2-oxoisovalerate dehydrogenase (acylating; 3-methyl-2-oxopentanoate) (OIVD3), EC 1.2.1.25
   (S)-3-Methyl-2-oxopentanoate + CoA + NAD+ => CO2 + NADH + 2-Methylbutanoyl-CoA  (cytosol)
   Genes: fig_6666666_879901_peg_1917 or fig_6666666_879901_peg_3899 or (fig_6666666_879901_peg_3573 and fig_6666666_879901_peg_3899)

Genes: fig_6666666_879901_peg_3259, fig_6666666_879901_peg_3162, fig_6666666_879901_peg_1917, fig_6666666_879901_peg_3899, fig_6666666_879901_peg_3573